One subsystem of YT_bin_6_pep (JianfengLiu1/Biohydrogen_GEMs_iMeta), a genome-scale metabolic model of an organism or community that the file does not name: 12 reactions and 4 genes.
The model file names no subsystems; reactions are grouped by the subsystem or pathway that their identifiers have in BiGG, VMH, KEGG or MetaCyc, so a group may be only a fragment of its pathway.

1. L-arginine transport via ABC system, EC 3.6.3.21
   L-Arginine [extracellular space] + ATP [cytosol] + H2O [cytosol] → ADP [cytosol] + L-Arginine [cytosol] + H+ [cytosol] + Phosphate [cytosol]
   Genes: YT_bin_6_GM000442

2. L-asparagine transport via ABC system
   L-Asparagine [extracellular space] + ATP [cytosol] + H2O [cytosol] → ADP [cytosol] + L-Asparagine [cytosol] + H+ [cytosol] + Phosphate [cytosol]
   Genes: YT_bin_6_GM000442

3. Glycine transport via ABC system
   ATP [cytosol] + Glycine [extracellular space] + H2O [cytosol] → ADP [cytosol] + Glycine [cytosol] + H+ [cytosol] + Phosphate [cytosol]
   Genes: YT_bin_6_GM000442

4. L-lysine transport via ABC system, EC 3.6.3.21
   ATP [cytosol] + H2O [cytosol] + L-Lysine [extracellular space] → ADP [cytosol] + H+ [cytosol] + L-Lysine [cytosol] + Phosphate [cytosol]
   Genes: YT_bin_6_GM000442

5. NAabc
   ATP [cytosol] + H2O [cytosol] + Sodium [extracellular space] → ADP [cytosol] + H+ [cytosol] + Sodium [cytosol] + Phosphate [cytosol]
   Genes: YT_bin_6_GM000661 or YT_bin_6_GM000764

6. NO3abc
   ATP [cytosol] + H2O [cytosol] + Nitrate [extracellular space] → ADP [cytosol] + H+ [cytosol] + Nitrate [cytosol] + Phosphate [cytosol]
   Genes: YT_bin_6_GM000241

7. PHEabc
   ATP [cytosol] + H2O [cytosol] + L-Phenylalanine [extracellular space] → ADP [cytosol] + H+ [cytosol] + L-Phenylalanine [cytosol] + Phosphate [cytosol]
   Genes: YT_bin_6_GM000442

8. L-serine transport via ABC system
   ATP [cytosol] + H2O [cytosol] + L-Serine [extracellular space] → ADP [cytosol] + H+ [cytosol] + Phosphate [cytosol] + L-Serine [cytosol]
   Genes: YT_bin_6_GM000442

9. TAGabc
   ATP [cytosol] + H2O [cytosol] + D-Tagaturonate [extracellular space] → ADP [cytosol] + 2 H+ [cytosol] + Phosphate [cytosol] + D-Tagaturonate [cytosol]

10. L-threonine transport via ABC system
   ATP [cytosol] + H2O [cytosol] + L-Threonine [extracellular space] → ADP [cytosol] + H+ [cytosol] + Phosphate [cytosol] + L-Threonine [cytosol]
   Genes: YT_bin_6_GM000442

11. TRPabc
   ATP [cytosol] + H2O [cytosol] + L-Tryptophan [extracellular space] → ADP [cytosol] + H+ [cytosol] + Phosphate [cytosol] + L-Tryptophan [cytosol]
   Genes: YT_bin_6_GM000442

12. TYRabc
   ATP [cytosol] + H2O [cytosol] + L-Tyrosine [extracellular space] → ADP [cytosol] + H+ [cytosol] + Phosphate [cytosol] + L-Tyrosine [cytosol]
   Genes: YT_bin_6_GM000442

Genes: YT_bin_6_GM000442, YT_bin_6_GM000661, YT_bin_6_GM000764, YT_bin_6_GM000241

Subsystem: ATP-driven transport